metaCycRxns (SysBioChalmers/RAVEN): cyclobis-(1rarr6)-alpha-nigerosyl degradation
Organism: an organism or community that the file does not name
3 reactions.

reaction | equation | compartment | EC | gene rule | PMID
RXN-18149 | cyclic tetrasaccharide IV + H2O -> alpha-D-Glc-(1->6)-alpha-D-Glc-(1->3)-alpha-D-Glc-(1->6)-D-Glc | several | - | - | -
RXN-18151 | alpha-D-Glc-(1->6)-alpha-D-Glc-(1->3)-alpha-D-Glc-(1->6)-D-Glc + H2O -> 2 Brachiose | several | - | - | -
RXN-18147 | Brachiose + H2O -> beta-D-Glucose + D-Glucose | several | 3.2.1.205 | - | -